One subsystem of 1316411.3 (emmamglass/Bacterial_Pathogens_GENRE_Database), a genome-scale metabolic model of Streptococcus sp. HSISS2: 12 reactions and 12 genes.
The model file names no subsystems; reactions are grouped by the subsystem or pathway that their identifiers have in BiGG, VMH, KEGG or MetaCyc, so a group may be only a fragment of its pathway.
Gene identifiers with a prefix, such as gpi:GPICK_00810, appear to be sequence matches in KEGG and can belong to other species.

1. CAAX protease, EC 3.4.22.-, 3.4.24.84
   S-Farnesyl protein + H2O <=> Peptide + Protein C-terminal S-farnesyl-L-cysteine  (cytosol)
   Genes: gpi:GPICK_00810

2. Protein-S Isoprenylcysteine O-Methyltransferase, EC 2.1.1.100
   S-Adenosyl-L-methionine + Protein C-terminal S-farnesyl-L-cysteine <=> Protein C-terminal S-farnesyl-L-cysteine methyl ester + S-Adenosyl-homocysteine  (cytosol)
   Genes: xtn:FD63_00170

3. (E)-4-hydroxy-3-methylbut-2-en-1-yl diphosphate reductase, EC 1.17.1.2
   1-Hydroxy-2-methyl-2-butenyl 4-diphosphate + NADH + H+ => H2O + NAD + DMAPP  (cytosol)
   Genes: sth:STH1670 or piv:NCTC13079_00754

4. Isopentenylpyrophosphate Isomerase, EC 5.3.3.2
   Isopentenyldiphosphate <=> DMAPP  (cytosol)
   Genes: seqi:A6J79_05765

5. (2E,6E)-farnesyl diphosphate synthetase, EC 2.5.1.1
   Isopentenyldiphosphate + DMAPP => PPi + H+ + Geranyldiphosphate  (cytosol)
   Genes: ssr:SALIVB_1209

6. (2E,6E)-farnesyl diphosphate synthase, EC 2.5.1.10
   Geranyldiphosphate + Isopentenyldiphosphate => Farnesyldiphosphate + PPi + H+  (cytosol)
   Genes: ssr:SALIVB_1209

7. Trans,Trans-Farnesyl-Diphosphate:Isopentenyl-Diphosphate Farnesyltranstransferase, EC 2.5.1.29
   Isopentenyldiphosphate + Farnesyldiphosphate => Geranylgeranyl diphosphate + PPi + H+  (cytosol)
   Genes: ssr:SALIVB_1209

8. (E)-4-hydroxy-3-methylbut-2-en-1-yl diphosphate reductase, EC 1.17.1.2
   NADPH + H+ + 1-Hydroxy-2-methyl-2-butenyl 4-diphosphate => H2O + NADP + Isopentenyldiphosphate  (cytosol)
   Genes: sth:STH1670 or piv:NCTC13079_00754

9. Di-Trans,Poly-Cis-Decaprenyl-Diphosphate:Isopentenyl-Diphosphate, EC 2.5.1.31
   trans,trans,cis-Geranylgeranyl diphosphate + 7 Isopentenyldiphosphate => 7 PPi + 7 H+ + Bactoprenyl diphosphate  (cytosol)
   Genes: ssr:SALIVB_0215

10. Atp:(R)-5-Phosphomevalonate Phosphotransferase, EC 2.7.4.2
   ATP + H+ + 5-phosphomevalonate <=> ADP + 5-diphosphomevalonate  (cytosol)
   Genes: stj:SALIVA_0566 or ssr:SALIVB_1531

11. Atp:(R)-5-Diphosphomevalonate Carboxy-Lyase (Adding Atp; Isopentenyl-Diphosphate-Forming), EC 4.1.1.33
   5-diphosphomevalonate + ATP => Isopentenyldiphosphate + ADP + Phosphate + CO2  (cytosol)
   Genes: strs:SSAL8618_02945 or stf:Ssal_01607

12. Hydroxymethylglutaryl-Coa Reductase, EC 1.1.1.88
   2 NAD + CoA + Mevalonic acid <=> HMG-CoA + 2 NADH + 2 H+  (cytosol)
   Genes: stf:Ssal_01585

Genes: strs:SSAL8618_02945, stf:Ssal_01607, gpi:GPICK_00810, seqi:A6J79_05765, xtn:FD63_00170, sth:STH1670, piv:NCTC13079_00754, stj:SALIVA_0566, ssr:SALIVB_1531, stf:Ssal_01585, ssr:SALIVB_0215, ssr:SALIVB_1209

Subsystem: Terpenoid backbone biosynthesis